A KEGG organism pathway
Organism: Pseudomonas solani PSBB082 (Prokaryotes > Bacteria > other Gammaproteobacteria > Pseudomonas)
Derived from the reference map by orthology, which does not show that the pathway is active here.
Only part of this genome's gene assignments is listed here. (part 2 of 3)

Reaction sequence 26 (genes listed for only part of it):
Step 1: beta-D-Glucose 6-phosphate <=> D-Glucono-1,5-lactone 6-phosphate. beta-D-Glucose 6-phosphate + NADP+ <=> D-Glucono-1,5-lactone 6-phosphate + NADPH + H+ (R02736, EC 1.1.1.363, 1.1.1.49). Catalysed by glucose-6-phosphate 1-dehydrogenase: zwf (ACSC9U_08995), zwf (ACSC9U_25180).
Step 2: D-Glucono-1,5-lactone 6-phosphate <=> 6-Phospho-D-gluconate. Reaction R02035.
Step 3: 6-Phospho-D-gluconate <=> 2-Dehydro-3-deoxy-6-phospho-D-gluconate. 6-Phospho-D-gluconate <=> 2-Dehydro-3-deoxy-6-phospho-D-gluconate + H2O (R02036, EC 4.2.1.12). Catalysed by phosphogluconate dehydratase: edd (ACSC9U_08930).
Step 4: 2-Dehydro-3-deoxy-6-phospho-D-gluconate <=> D-Glyceraldehyde 3-phosphate + Pyruvate. Reaction R05605.

Reaction sequence 27 (genes listed for only part of it):
Step 1: Catechol <=> cis,cis-Muconate. Catechol + Oxygen <=> cis,cis-Muconate (R00817, EC 1.13.11.1). Catalysed by catechol 1,2-dioxygenase: catA (ACSC9U_09660).
Step 2: cis,cis-Muconate <=> (S)-5-Oxo-2,5-dihydrofuran-2-acetate. Reaction R06989.
Step 3: (S)-5-Oxo-2,5-dihydrofuran-2-acetate <=> 2-Oxo-2,3-dihydrofuran-5-acetate (R06990, EC 5.3.3.4). Catalysed by muconolactone D-isomerase: catC (ACSC9U_09655).
Step 4: 2-Oxo-2,3-dihydrofuran-5-acetate <=> 3-Oxoadipate. Reaction R02991.

Further reactions:
* Acetyl-[acyl-carrier protein] + Malonyl-[acyl-carrier protein] <=> Acetoacetyl-[acp]. Acetyl-[acyl-carrier protein] + Malonyl-[acyl-carrier protein] <=> Acetoacetyl-[acp] + CO2 + Acyl-carrier protein (R04355, EC 2.3.1.41). Catalysed by 3-oxoacyl-[acyl-carrier-protein] synthase I: fabB (ACSC9U_06295).
* (3R)-3-Hydroxybutanoyl-[acyl-carrier protein] <=> But-2-enoyl-[acyl-carrier protein]. (3R)-3-Hydroxybutanoyl-[acyl-carrier protein] <=> But-2-enoyl-[acyl-carrier protein] + H2O (R04428, EC 4.2.1.59). Catalysed by 3-hydroxyacyl-[acyl-carrier protein] dehydratase / trans-2-decenoyl-[acyl-carrier protein] isomerase: fabA (ACSC9U_06300).
* But-2-enoyl-[acyl-carrier protein] <=> Butyryl-[acp]. Butyryl-[acp] + NAD+ <=> But-2-enoyl-[acyl-carrier protein] + NADH + H+ (R04429, EC 1.3.1.9). Catalysed by enoyl-[acyl-carrier protein] reductase I: fabI (ACSC9U_05295).
* But-2-enoyl-[acyl-carrier protein] <=> Butyryl-[acp]. Butyryl-[acp] + NADP+ <=> But-2-enoyl-[acyl-carrier protein] + NADPH + H+ (R04430, EC 1.3.1.10). Catalysed by enoyl-[acyl-carrier protein] reductase I: fabI.
* Butyryl-[acp] + Malonyl-[acyl-carrier protein] <=> 3-Oxohexanoyl-[acp]. Butyryl-[acp] + Malonyl-[acyl-carrier protein] <=> 3-Oxohexanoyl-[acp] + CO2 + Acyl-carrier protein (R04952, EC 2.3.1.41). Catalysed by 3-oxoacyl-[acyl-carrier-protein] synthase I: fabB.
* (3R)-3-Hydroxyhexanoyl-[acyl-carrier protein] <=> trans-Hex-2-enoyl-[acp]. (3R)-3-Hydroxyhexanoyl-[acyl-carrier protein] <=> trans-Hex-2-enoyl-[acp] + H2O (R04954, EC 4.2.1.59). Catalysed by 3-hydroxyacyl-[acyl-carrier protein] dehydratase / trans-2-decenoyl-[acyl-carrier protein] isomerase: fabA.
* trans-Hex-2-enoyl-[acp] <=> Hexanoyl-[acp]. Hexanoyl-[acp] + NAD+ <=> trans-Hex-2-enoyl-[acp] + NADH + H+ (R04955, EC 1.3.1.9). Catalysed by enoyl-[acyl-carrier protein] reductase I: fabI.
* trans-Hex-2-enoyl-[acp] <=> Hexanoyl-[acp]. Hexanoyl-[acp] + NADP+ <=> trans-Hex-2-enoyl-[acp] + NADPH + H+ (R04956, EC 1.3.1.10). Catalysed by enoyl-[acyl-carrier protein] reductase I: fabI.
* Hexanoyl-[acp] + Malonyl-[acyl-carrier protein] <=> 3-Oxooctanoyl-[acp]. Hexanoyl-[acp] + Malonyl-[acyl-carrier protein] <=> 3-Oxooctanoyl-[acp] + CO2 + Acyl-carrier protein (R04957, EC 2.3.1.41). Catalysed by 3-oxoacyl-[acyl-carrier-protein] synthase I: fabB.
* (3R)-3-Hydroxyoctanoyl-[acyl-carrier protein] <=> trans-Oct-2-enoyl-[acp]. (3R)-3-Hydroxyoctanoyl-[acyl-carrier protein] <=> trans-Oct-2-enoyl-[acp] + H2O (R04537, EC 4.2.1.59). Catalysed by 3-hydroxyacyl-[acyl-carrier protein] dehydratase / trans-2-decenoyl-[acyl-carrier protein] isomerase: fabA.
* trans-Oct-2-enoyl-[acp] <=> Octanoyl-[acp]. Octanoyl-[acp] + NAD+ <=> trans-Oct-2-enoyl-[acp] + NADH + H+ (R04958, EC 1.3.1.9). Catalysed by enoyl-[acyl-carrier protein] reductase I: fabI.
* trans-Oct-2-enoyl-[acp] <=> Octanoyl-[acp]. Octanoyl-[acp] + NADP+ <=> trans-Oct-2-enoyl-[acp] + NADPH + H+ (R04959, EC 1.3.1.10). Catalysed by enoyl-[acyl-carrier protein] reductase I: fabI.
* Octanoyl-[acp] + Malonyl-[acyl-carrier protein] <=> 3-Oxodecanoyl-[acp]. Octanoyl-[acp] + Malonyl-[acyl-carrier protein] <=> 3-Oxodecanoyl-[acp] + CO2 + Acyl-carrier protein (R04960, EC 2.3.1.41). Catalysed by 3-oxoacyl-[acyl-carrier-protein] synthase I: fabB.
* (3R)-3-Hydroxydecanoyl-[acyl-carrier protein] <=> trans-Dec-2-enoyl-[acp]. (3R)-3-Hydroxydecanoyl-[acyl-carrier protein] <=> trans-Dec-2-enoyl-[acp] + H2O (R04535, EC 4.2.1.59). Catalysed by 3-hydroxyacyl-[acyl-carrier protein] dehydratase / trans-2-decenoyl-[acyl-carrier protein] isomerase: fabA.
* trans-Dec-2-enoyl-[acp] <=> Decanoyl-[acp]. Decanoyl-[acp] + NAD+ <=> trans-Dec-2-enoyl-[acp] + NADH + H+ (R04961, EC 1.3.1.9). Catalysed by enoyl-[acyl-carrier protein] reductase I: fabI.
* trans-Dec-2-enoyl-[acp] <=> Decanoyl-[acp]. Decanoyl-[acp] + NADP+ <=> trans-Dec-2-enoyl-[acp] + NADPH + H+ (R04962, EC 1.3.1.10). Catalysed by enoyl-[acyl-carrier protein] reductase I: fabI.
* Decanoyl-[acp] + Malonyl-[acyl-carrier protein] <=> 3-Oxododecanoyl-[acp]. Decanoyl-[acp] + Malonyl-[acyl-carrier protein] <=> 3-Oxododecanoyl-[acp] + CO2 + Acyl-carrier protein (R04963, EC 2.3.1.41). Catalysed by 3-oxoacyl-[acyl-carrier-protein] synthase I: fabB.
* (3R)-3-Hydroxydodecanoyl-[acyl-carrier protein] <=> trans-Dodec-2-enoyl-[acp]. (3R)-3-Hydroxydodecanoyl-[acyl-carrier protein] <=> trans-Dodec-2-enoyl-[acp] + H2O (R04965, EC 4.2.1.59). Catalysed by 3-hydroxyacyl-[acyl-carrier protein] dehydratase / trans-2-decenoyl-[acyl-carrier protein] isomerase: fabA.
* trans-Dodec-2-enoyl-[acp] <=> Dodecanoyl-[acyl-carrier protein]. Dodecanoyl-[acyl-carrier protein] + NAD+ <=> trans-Dodec-2-enoyl-[acp] + NADH + H+ (R04724, EC 1.3.1.9). Catalysed by enoyl-[acyl-carrier protein] reductase I: fabI.
* trans-Dodec-2-enoyl-[acp] <=> Dodecanoyl-[acyl-carrier protein]. Dodecanoyl-[acyl-carrier protein] + NADP+ <=> trans-Dodec-2-enoyl-[acp] + NADPH + H+ (R04725, EC 1.3.1.10). Catalysed by enoyl-[acyl-carrier protein] reductase I: fabI.
* Dodecanoyl-[acyl-carrier protein] + Malonyl-[acyl-carrier protein] <=> 3-Oxotetradecanoyl-[acp]. Dodecanoyl-[acyl-carrier protein] + Malonyl-[acyl-carrier protein] <=> 3-Oxotetradecanoyl-[acp] + CO2 + Acyl-carrier protein (R04726, EC 2.3.1.41). Catalysed by 3-oxoacyl-[acyl-carrier-protein] synthase I: fabB.
* (3R)-3-Hydroxytetradecanoyl-[acyl-carrier protein] <=> trans-Tetradec-2-enoyl-[acp]. (3R)-3-Hydroxytetradecanoyl-[acyl-carrier protein] <=> trans-Tetradec-2-enoyl-[acp] + H2O (R04568, EC 4.2.1.59). Catalysed by 3-hydroxyacyl-[acyl-carrier protein] dehydratase / trans-2-decenoyl-[acyl-carrier protein] isomerase: fabA.
* trans-Tetradec-2-enoyl-[acp] <=> Tetradecanoyl-[acp]. Tetradecanoyl-[acp] + NAD+ <=> trans-Tetradec-2-enoyl-[acp] + NADH + H+ (R04966, EC 1.3.1.9). Catalysed by enoyl-[acyl-carrier protein] reductase I: fabI.
* trans-Tetradec-2-enoyl-[acp] <=> Tetradecanoyl-[acp]. Tetradecanoyl-[acp] + NADP+ <=> trans-Tetradec-2-enoyl-[acp] + NADPH + H+ (R04967, EC 1.3.1.10). Catalysed by enoyl-[acyl-carrier protein] reductase I: fabI.
* Tetradecanoyl-[acp] + Malonyl-[acyl-carrier protein] <=> 3-Oxohexadecanoyl-[acp]. Tetradecanoyl-[acp] + Malonyl-[acyl-carrier protein] <=> 3-Oxohexadecanoyl-[acp] + CO2 + Acyl-carrier protein (R04968, EC 2.3.1.41). Catalysed by 3-oxoacyl-[acyl-carrier-protein] synthase I: fabB.
* (3R)-3-Hydroxypalmitoyl-[acyl-carrier protein] <=> trans-Hexadec-2-enoyl-[acp]. (3R)-3-Hydroxypalmitoyl-[acyl-carrier protein] <=> trans-Hexadec-2-enoyl-[acp] + H2O (R04544, EC 4.2.1.59). Catalysed by 3-hydroxyacyl-[acyl-carrier protein] dehydratase / trans-2-decenoyl-[acyl-carrier protein] isomerase: fabA.
* trans-Hexadec-2-enoyl-[acp] <=> Hexadecanoyl-[acp]. Hexadecanoyl-[acp] + NAD+ <=> trans-Hexadec-2-enoyl-[acp] + NADH + H+ (R04969, EC 1.3.1.9). Catalysed by enoyl-[acyl-carrier protein] reductase I: fabI.
* trans-Hexadec-2-enoyl-[acp] <=> Hexadecanoyl-[acp]. Hexadecanoyl-[acp] + NADP+ <=> trans-Hexadec-2-enoyl-[acp] + NADPH + H+ (R04970, EC 1.3.1.10). Catalysed by enoyl-[acyl-carrier protein] reductase I: fabI.
* Acetyl-CoA <=> Malonyl-CoA. ATP + Acetyl-CoA + HCO3- <=> ADP + Orthophosphate + Malonyl-CoA (R00742, EC 6.4.1.2). Catalysed by acetyl-CoA carboxylase, biotin carboxylase subunit: accC (ACSC9U_21990); acetyl-CoA carboxylase carboxyl transferase subunit beta: accD (ACSC9U_16860).
* 3-Hydroxypropionyl-CoA <=> Propenoyl-CoA. 3-Hydroxypropionyl-CoA <=> Propenoyl-CoA + H2O (R03045, EC 4.2.1.17). Catalysed by 3-hydroxyacyl-CoA dehydrogenase / enoyl-CoA hydratase / 3-hydroxybutyryl-CoA epimerase / enoyl-CoA isomerase: fadB.
* Propenoyl-CoA <=> Propanoyl-CoA. Propanoyl-CoA + NADP+ <=> Propenoyl-CoA + NADPH + H+ (R00919, EC 1.3.1.-). Catalysed by acrylyl-CoA reductase (NADPH): acuI (ACSC9U_09225).
* 4-Hydroxy-2-oxopentanoate <=> Pyruvate + Acetaldehyde. Acetaldehyde + Pyruvate <=> 4-Hydroxy-2-oxopentanoate (R00750, EC 4.1.3.39). Catalysed by 4-hydroxy 2-oxovalerate aldolase: dmpG (ACSC9U_18930).
* 3-Oxo-OPC8-CoA <=> OPC6-CoA. OPC6-CoA + Acetyl-CoA <=> CoA + 3-Oxo-OPC8-CoA (R07891, EC 2.3.1.16). Catalysed by acetyl-CoA acyltransferase: fadA.
* 3-Oxo-OPC6-CoA <=> OPC4-CoA. OPC4-CoA + Acetyl-CoA <=> CoA + 3-Oxo-OPC6-CoA (R07895, EC 2.3.1.16). Catalysed by acetyl-CoA acyltransferase: fadA.
* 3-Oxo-OPC4-CoA <=> (+)-7-Isojasmonic acid CoA. (+)-7-Isojasmonic acid CoA + Acetyl-CoA <=> CoA + 3-Oxo-OPC4-CoA (R07899, EC 2.3.1.16). Catalysed by acetyl-CoA acyltransferase: fadA.
* 2-Oxoglutarate <=> L-Glutamate. L-Glutamate + NADP+ + H2O <=> 2-Oxoglutarate + Ammonia + NADPH + H+ (R00248, EC 1.4.1.13, 1.4.1.4). Catalysed by glutamate dehydrogenase (NADP+): gdhA (ACSC9U_20615); glutamate synthase (NADPH) large chain: gltB (ACSC9U_23025).
* D-Glyceraldehyde 3-phosphate <=> Glycerone phosphate (R01015, EC 5.3.1.1). Catalysed by triosephosphate isomerase (TIM): tpiA (ACSC9U_29875).
* 7,8-Dihydroneopterin <=> 6-(Hydroxymethyl)-7,8-dihydropterin. 7,8-Dihydroneopterin <=> Glycolaldehyde + 6-(Hydroxymethyl)-7,8-dihydropterin (R03504, EC 4.1.2.25). Catalysed by 7,8-dihydroneopterin aldolase/epimerase/oxygenase: folB (ACSC9U_28700).
* 6-(Hydroxymethyl)-7,8-dihydropterin <=> 6-Hydroxymethyl-7,8-dihydropterin diphosphate. ATP + 6-(Hydroxymethyl)-7,8-dihydropterin <=> AMP + 6-Hydroxymethyl-7,8-dihydropterin diphosphate (R03503, EC 2.7.6.3). Catalysed by 2-amino-4-hydroxy-6-hydroxymethyldihydropteridine diphosphokinase: folK (ACSC9U_28705).
* 6-(Hydroxymethyl)-7,8-dihydropterin <=> Dihydropteroate. 6-(Hydroxymethyl)-7,8-dihydropterin + 4-Aminobenzoate <=> Dihydropteroate + H2O (R03066, EC 2.5.1.15). Catalysed by dihydropteroate synthase: folP (ACSC9U_29865).
* 6-Hydroxymethyl-7,8-dihydropterin diphosphate <=> Dihydropteroate. 6-Hydroxymethyl-7,8-dihydropterin diphosphate + 4-Aminobenzoate <=> Diphosphate + Dihydropteroate (R03067, EC 2.5.1.15). Catalysed by dihydropteroate synthase: folP.
* S-Adenosyl-L-methionine <=> S-Adenosylmethioninamine. S-Adenosyl-L-methionine + H+ <=> S-Adenosylmethioninamine + CO2 (R00178, EC 4.1.1.50). Catalysed by S-adenosylmethionine decarboxylase: speD (ACSC9U_28860).
* S-Methyl-5-thio-D-ribose 1-phosphate <=> S-Methyl-5-thio-D-ribulose 1-phosphate (R04420, EC 5.3.1.23). Catalysed by methylthioribose-1-phosphate isomerase: mtnA (ACSC9U_17150).
* Cobalt-factor III <=> Cobalt-precorrin 4. S-Adenosyl-L-methionine + Cobalt-factor III + Reduced acceptor <=> S-Adenosyl-L-homocysteine + Cobalt-precorrin 4 + Acceptor (R11580, EC 2.1.1.272). Catalysed by cobalt-precorrin 5A hydrolase / cobalt-factor III methyltransferase / precorrin-3B C17-methyltransferase: cobJ (ACSC9U_29250).
* Cobalt-precorrin 4 <=> Cobalt-precorrin 5A. Cobalt-precorrin 4 + S-Adenosyl-L-methionine <=> Cobalt-precorrin 5A + S-Adenosyl-L-homocysteine (R05810, EC 2.1.1.271). Catalysed by precorrin-4/cobalt-precorrin-4 C11-methyltransferase: cobM (ACSC9U_29345).
* Cobalt-precorrin 5A <=> Cobalt-precorrin 5B. Cobalt-precorrin 5A + H2O <=> Cobalt-precorrin 5B + Acetaldehyde (R07772, EC 3.7.1.12). Catalysed by cobalt-precorrin 5A hydrolase / cobalt-factor III methyltransferase / precorrin-3B C17-methyltransferase: cobJ.
* trans-Anhydromevalonate 5-phosphate <=> Isopentenyl phosphate. trans-Anhydromevalonate 5-phosphate <=> Isopentenyl phosphate + CO2 (R12895, EC 4.1.1.126). Catalysed by flavin prenyltransferase: ubiX (ACSC9U_21275).
* Pyruvate <=> (S)-2-Acetolactate. (S)-2-Acetolactate + CO2 <=> 2 Pyruvate (R00226, EC 2.2.1.6). Catalysed by acetolactate synthase I/III small subunit: ilvN (ACSC9U_30215).
* 2-Oxobutanoate <=> (S)-2-Aceto-2-hydroxybutanoate. Pyruvate + 2-Oxobutanoate <=> (S)-2-Aceto-2-hydroxybutanoate + CO2 (R08648, EC 2.2.1.6). Catalysed by acetolactate synthase I/III small subunit: ilvN.
* Phosphoenolpyruvate <=> Pyruvate. ATP + Pyruvate <=> ADP + Phosphoenolpyruvate (R00200, EC 2.7.1.40). Catalysed by pyruvate kinase: pyk (ACSC9U_14515), pyk (ACSC9U_19210).
* L-2-Aminoadipate 6-semialdehyde <=> L-2-Aminoadipate (R13037). Catalysed by L-aminoadipate-semialdehyde dehydrogenase: amaB (ACSC9U_22260).
* Precorrin 3B <=> Precorrin 4. S-Adenosyl-L-methionine + Precorrin 3B <=> S-Adenosyl-L-homocysteine + Precorrin 4 (R05180, EC 2.1.1.131). Catalysed by cobalt-precorrin 5A hydrolase / cobalt-factor III methyltransferase / precorrin-3B C17-methyltransferase: cobJ.
* Precorrin 4 <=> Precorrin 5. S-Adenosyl-L-methionine + Precorrin 4 <=> S-Adenosyl-L-homocysteine + Precorrin 5 (R05181, EC 2.1.1.133). Catalysed by precorrin-4/cobalt-precorrin-4 C11-methyltransferase: cobM.
* 3-(Imidazol-4-yl)-2-oxopropyl phosphate <=> L-Histidinol phosphate. L-Histidinol phosphate + 2-Oxoglutarate <=> 3-(Imidazol-4-yl)-2-oxopropyl phosphate + L-Glutamate (R03243, EC 2.6.1.9). Catalysed by histidinol-phosphate aminotransferase: hisC (ACSC9U_17130), hisC (ACSC9U_19805).
* L-Histidinol <=> L-Histidinal. L-Histidinol + NAD+ <=> L-Histidinal + NADH + H+ (R03012, EC 1.1.1.23). Catalysed by histidinol dehydrogenase: hisD (ACSC9U_19810).
* L-Histidinal <=> L-Histidine. L-Histidinal + H2O + NAD+ <=> L-Histidine + NADH + H+ (R01163, EC 1.1.1.23). Catalysed by histidinol dehydrogenase: hisD.
* D-Glycerate <=> 2-Phospho-D-glycerate. D-Glycerate + ATP <=> 2-Phospho-D-glycerate + ADP (R08572, EC 2.7.1.165). Catalysed by glycerate 2-kinase: ACSC9U_14510.
* UDP-N-acetyl-alpha-D-glucosamine <=> UDP-3-O-(3-hydroxytetradecanoyl)-N-acetylglucosamine. (3R)-3-Hydroxytetradecanoyl-[acyl-carrier protein] + UDP-N-acetyl-alpha-D-glucosamine <=> Acyl-carrier protein + UDP-3-O-(3-hydroxytetradecanoyl)-N-acetylglucosamine (R04567, EC 2.3.1.129). Catalysed by UDP-N-acetylglucosamine acyltransferase: lpxA (ACSC9U_02275).
* UDP-3-O-(3-hydroxytetradecanoyl)-N-acetylglucosamine <=> UDP-3-O-(3-hydroxytetradecanoyl)-D-glucosamine. UDP-3-O-(3-hydroxytetradecanoyl)-N-acetylglucosamine + H2O <=> UDP-3-O-(3-hydroxytetradecanoyl)-D-glucosamine + Acetate (R04587, EC 3.5.1.108). Catalysed by UDP-3-O-[3-hydroxymyristoyl] N-acetylglucosamine deacetylase: lpxC (ACSC9U_19585).
* UDP-2,3-bis(3-hydroxytetradecanoyl)glucosamine + Lipid X <=> Lipid A disaccharide. UDP-2,3-bis(3-hydroxytetradecanoyl)glucosamine + Lipid X <=> UDP + Lipid A disaccharide (R04606, EC 2.4.1.182). Catalysed by lipid-A-disaccharide synthase: lpxB (ACSC9U_02280).
* Lipid A disaccharide <=> 2,3,2'3'-Tetrakis(3-hydroxytetradecanoyl)-D-glucosaminyl-1,6-beta-D-glucosamine 1,4'-bisphosphate. ATP + Lipid A disaccharide <=> ADP + 2,3,2'3'-Tetrakis(3-hydroxytetradecanoyl)-D-glucosaminyl-1,6-beta-D-glucosamine 1,4'-bisphosphate (R04657, EC 2.7.1.130). Catalysed by tetraacyldisaccharide 4'-kinase: lpxK (ACSC9U_16200).
* beta-D-Glucose 6-phosphate <=> D-Glucono-1,5-lactone 6-phosphate. beta-D-Glucose 6-phosphate + NAD+ <=> D-Glucono-1,5-lactone 6-phosphate + NADH + H+ (R10907, EC 1.1.1.363). Catalysed by glucose-6-phosphate 1-dehydrogenase: zwf.
* 2-Phosphoglycolate <=> Glycolate. 2-Phosphoglycolate + H2O <=> Glycolate + Orthophosphate (R01334, EC 3.1.3.18). Catalysed by phosphoglycolate phosphatase: ACSC9U_25740.
* Malonyl-[acp] methyl ester <=> 3-Ketoglutaryl-[acp] methyl ester. Malonyl-[acp] methyl ester + Malonyl-[acyl-carrier protein] <=> 3-Ketoglutaryl-[acp] methyl ester + CO2 + Acyl-carrier protein (R10115, EC 2.3.1.41). Catalysed by 3-oxoacyl-[acyl-carrier-protein] synthase I: fabB.
* Enoylglutaryl-[acp] methyl ester <=> Glutaryl-[acp] methyl ester. Enoylglutaryl-[acp] methyl ester + NADPH + H+ <=> Glutaryl-[acp] methyl ester + NADP+ (R10118, EC 1.3.1.10). Catalysed by enoyl-[acyl-carrier protein] reductase I: fabI.
* Glutaryl-[acp] methyl ester <=> 3-Ketopimeloyl-[acp] methyl ester. Glutaryl-[acp] methyl ester + Malonyl-[acyl-carrier protein] <=> 3-Ketopimeloyl-[acp] methyl ester + CO2 + Acyl-carrier protein (R10119, EC 2.3.1.41). Catalysed by 3-oxoacyl-[acyl-carrier-protein] synthase I: fabB.
* Enoylpimeloyl-[acp] methyl ester <=> Pimeloyl-[acyl-carrier protein] methyl ester. Enoylpimeloyl-[acp] methyl ester + NADPH + H+ <=> Pimeloyl-[acyl-carrier protein] methyl ester + NADP+ (R10122, EC 1.3.1.10). Catalysed by enoyl-[acyl-carrier protein] reductase I: fabI.
* GTP <=> 2,5-Diamino-6-(5-phospho-D-ribosylamino)pyrimidin-4(3H)-one. GTP + 4 H2O <=> Formate + 2,5-Diamino-6-(5-phospho-D-ribosylamino)pyrimidin-4(3H)-one + 2 Orthophosphate (R00425, EC 3.5.4.25). Catalysed by GTP cyclohydrolase II: ribA (ACSC9U_29455); 3,4-dihydroxy 2-butanone 4-phosphate synthase / GTP cyclohydrolase II: ribBA (ACSC9U_29420).
* D-Ribulose 5-phosphate <=> L-3,4-Dihydroxybutan-2-one 4-phosphate. D-Ribulose 5-phosphate <=> L-3,4-Dihydroxybutan-2-one 4-phosphate + Formate (R07281, EC 4.1.99.12). Catalysed by 3,4-dihydroxy 2-butanone 4-phosphate synthase / GTP cyclohydrolase II: ribBA.
* 5-Amino-6-(1-D-ribitylamino)uracil + L-3,4-Dihydroxybutan-2-one 4-phosphate <=> 6,7-Dimethyl-8-(D-ribityl)lumazine. 5-Amino-6-(1-D-ribitylamino)uracil + L-3,4-Dihydroxybutan-2-one 4-phosphate <=> 6,7-Dimethyl-8-(D-ribityl)lumazine + 2 H2O + Orthophosphate (R04457, EC 2.5.1.78). Catalysed by 6,7-dimethyl-8-ribityllumazine synthase: ribH (ACSC9U_29425).
* Adenylyl-[sulfur-carrier protein] <=> Thiocarboxy-[sulfur-carrier protein]. [Enzyme]-S-sulfanylcysteine + Adenylyl-[sulfur-carrier protein] + Reduced acceptor <=> AMP + Thiocarboxy-[sulfur-carrier protein] + [Enzyme]-cysteine + Acceptor (R07461, EC 2.8.1.4). Catalysed by tRNA uracil 4-sulfurtransferase: thiI (ACSC9U_23460).
* Thiamin monophosphate <=> Thiamin diphosphate. ATP + Thiamin monophosphate <=> ADP + Thiamin diphosphate (R00617, EC 2.7.4.16). Catalysed by thiamine-monophosphate kinase: thiL (ACSC9U_29435).
* 4-Hydroxy-3-polyprenylbenzoate <=> 2-Polyprenylphenol. 2-Polyprenylphenol + CO2 <=> 4-Hydroxy-3-polyprenylbenzoate (R04985, EC 4.1.1.98). Catalysed by flavin prenyltransferase: ubiX.
* 2-Polyprenyl-6-hydroxyphenol <=> 2-Polyprenyl-6-methoxyphenol. 2-Polyprenyl-6-hydroxyphenol + S-Adenosyl-L-methionine <=> 2-Polyprenyl-6-methoxyphenol + S-Adenosyl-L-homocysteine (R08769, EC 2.1.1.222). Catalysed by 2-polyprenyl-6-hydroxyphenyl methylase / 3-demethylubiquinone-9 3-methyltransferase: ubiG (ACSC9U_17160).
* 2-Polyprenyl-6-methoxyphenol <=> 2-Methoxy-6-all-trans-polyprenyl-1,4-benzoquinol. 2-Polyprenyl-6-methoxyphenol + Oxygen <=> 2-Methoxy-6-all-trans-polyprenyl-1,4-benzoquinol + H2O (R12658, EC 1.14.13.-). Catalysed by 2-octaprenyl-6-methoxyphenol hydroxylase: ubiH (ACSC9U_26960).
* 3-Demethylubiquinol <=> Ubiquinol. S-Adenosyl-L-methionine + 3-Demethylubiquinol <=> S-Adenosyl-L-homocysteine + Ubiquinol (R12657, EC 2.1.1.64). Catalysed by 2-polyprenyl-6-hydroxyphenyl methylase / 3-demethylubiquinone-9 3-methyltransferase: ubiG.
* L-Homoserine <=> O-Succinyl-L-homoserine. Succinyl-CoA + L-Homoserine <=> CoA + O-Succinyl-L-homoserine (R01777, EC 2.3.1.46). Catalysed by homoserine O-acetyltransferase/O-succinyltransferase: metX (ACSC9U_27630).
* L-Homoserine <=> O-Phospho-L-homoserine. ATP + L-Homoserine <=> ADP + O-Phospho-L-homoserine (R01771, EC 2.7.1.39). Catalysed by phosphoserine / homoserine phosphotransferase: thrH.
* L-Cystathionine <=> L-Homocysteine. L-Cystathionine + H2O <=> L-Homocysteine + Ammonia + Pyruvate (R01286, EC 4.4.1.13). Catalysed by cysteine-S-conjugate beta-lyase: metC (ACSC9U_11850).
* Adenosyl cobinamide <=> Adenosyl cobinamide phosphate. Adenosyl cobinamide + ATP <=> Adenosyl cobinamide phosphate + ADP (R05221, EC 2.7.1.156). Catalysed by adenosylcobinamide kinase / adenosylcobinamide-phosphate guanylyltransferase: cobU (ACSC9U_04695).
* Adenosyl cobinamide <=> Adenosyl cobinamide phosphate. Adenosyl cobinamide + GTP <=> Adenosyl cobinamide phosphate + GDP (R06558, EC 2.7.1.156). Catalysed by adenosylcobinamide kinase / adenosylcobinamide-phosphate guanylyltransferase: cobU.
* Adenosyl cobinamide phosphate <=> Adenosine-GDP-cobinamide. Adenosyl cobinamide phosphate + GTP <=> Adenosine-GDP-cobinamide + Diphosphate (R05222, EC 2.7.7.62). Catalysed by adenosylcobinamide kinase / adenosylcobinamide-phosphate guanylyltransferase: cobU.
* Phenylacetic acid <=> Phenylacetyl-CoA. ATP + Phenylacetic acid + CoA <=> AMP + Diphosphate + Phenylacetyl-CoA (R02539, EC 6.2.1.30). Catalysed by phenylacetate-CoA ligase: paaK (ACSC9U_10110).
* 5-Carboxy-2-pentenoyl-CoA <=> (3S)-3-Hydroxyadipyl-CoA. 5-Carboxy-2-pentenoyl-CoA + H2O <=> (3S)-3-Hydroxyadipyl-CoA (R06942, EC 4.2.1.17). Catalysed by 3-hydroxyacyl-CoA dehydrogenase / enoyl-CoA hydratase / 3-hydroxybutyryl-CoA epimerase / enoyl-CoA isomerase: fadB.
* (3S)-3-Hydroxyadipyl-CoA <=> 3-Oxoadipyl-CoA. (3S)-3-Hydroxyadipyl-CoA + NAD+ <=> 3-Oxoadipyl-CoA + NADH + H+ (R06941, EC 1.1.1.35). Catalysed by 3-hydroxyacyl-CoA dehydrogenase / enoyl-CoA hydratase / 3-hydroxybutyryl-CoA epimerase / enoyl-CoA isomerase: fadB.
* 3-Oxoadipyl-CoA <=> Succinyl-CoA. Succinyl-CoA + Acetyl-CoA <=> CoA + 3-Oxoadipyl-CoA (R00829, EC 2.3.1.16). Catalysed by acetyl-CoA acyltransferase: fadA.
* Nicotinate D-ribonucleotide <=> Deamino-NAD+. ATP + Nicotinate D-ribonucleotide <=> Diphosphate + Deamino-NAD+ (R03005, EC 2.7.7.18). Catalysed by nicotinate-nucleotide adenylyltransferase: nadD (ACSC9U_21190).
* 4-Methyl-2-oxopentanoate + Thiamin diphosphate <=> 3-Methyl-1-hydroxybutyl-ThPP + CO2 (R07601, EC 1.2.4.4). Catalysed by 2-oxoisovalerate dehydrogenase E1 component subunit alpha: pdhA (ACSC9U_00780).
* 3-Methyl-1-hydroxybutyl-ThPP + Enzyme N6-(lipoyl)lysine <=> [Dihydrolipoyllysine-residue (2-methylpropanoyl)transferase] S-(3-methylbutanoyl)dihydrolipoyllysine + Thiamin diphosphate (R07602, EC 1.2.4.4). Catalysed by 2-oxoisovalerate dehydrogenase E1 component subunit alpha: pdhA.
* 1-Deoxy-D-xylulose 5-phosphate <=> 2-C-Methyl-D-erythritol 4-phosphate. 2-C-Methyl-D-erythritol 4-phosphate + NADP+ <=> 1-Deoxy-D-xylulose 5-phosphate + NADPH + H+ (R05688, EC 1.1.1.267). Catalysed by 1-deoxy-D-xylulose-5-phosphate reductoisomerase: ispC (ACSC9U_02245).
* 2-C-Methyl-D-erythritol 2,4-cyclodiphosphate <=> 1-Hydroxy-2-methyl-2-butenyl 4-diphosphate. 2-C-Methyl-D-erythritol 2,4-cyclodiphosphate + 2 Reduced ferredoxin <=> 1-Hydroxy-2-methyl-2-butenyl 4-diphosphate + H2O + 2 Oxidized ferredoxin (R08689, EC 1.17.7.1). Catalysed by (E)-4-hydroxy-3-methylbut-2-enyl-diphosphate synthase: ispG (ACSC9U_01375).
* 2-C-Methyl-D-erythritol 2,4-cyclodiphosphate <=> 1-Hydroxy-2-methyl-2-butenyl 4-diphosphate. 1-Hydroxy-2-methyl-2-butenyl 4-diphosphate + H2O + Oxidized flavodoxin <=> 2-C-Methyl-D-erythritol 2,4-cyclodiphosphate + Reduced flavodoxin (R10859, EC 1.17.7.3). Catalysed by (E)-4-hydroxy-3-methylbut-2-enyl-diphosphate synthase: ispG.
* N-(L-Arginino)succinate <=> L-Arginine + Fumarate. N-(L-Arginino)succinate <=> Fumarate + L-Arginine (R01086, EC 4.3.2.1). Catalysed by argininosuccinate lyase: argH (ACSC9U_26705).
* Pantetheine 4'-phosphate <=> Dephospho-CoA. ATP + Pantetheine 4'-phosphate <=> Diphosphate + Dephospho-CoA (R03035, EC 2.7.7.3). Catalysed by pantetheine-phosphate adenylyltransferase: coaD (ACSC9U_27500).
* 7,8-Dihydroneopterin 3'-triphosphate <=> 6-Carboxy-5,6,7,8-tetrahydropterin. 7,8-Dihydroneopterin 3'-triphosphate + H2O <=> 6-Carboxy-5,6,7,8-tetrahydropterin + Acetaldehyde + Triphosphate (R09959, EC 4.1.2.50). Catalysed by 6-pyruvoyltetrahydropterin/6-carboxytetrahydropterin synthase: queD (ACSC9U_05910).
* 6-Carboxy-5,6,7,8-tetrahydropterin <=> 7-Carboxy-7-carbaguanine. 6-Carboxy-5,6,7,8-tetrahydropterin <=> 7-Carboxy-7-carbaguanine + Ammonia (R10002, EC 4.3.99.3). Catalysed by 7-carboxy-7-deazaguanine synthase: queE (ACSC9U_02835).
* 7-Carboxy-7-carbaguanine <=> 7-Cyano-7-carbaguanine. 2 ATP + Ammonia + 7-Carboxy-7-carbaguanine <=> 2 AMP + 2 Diphosphate + 7-Cyano-7-carbaguanine (R09978, EC 6.3.4.20). Catalysed by 7-cyano-7-deazaguanine synthase: queC (ACSC9U_02840).
* 3-Dehydroquinate <=> 3-Dehydroshikimate. 3-Dehydroquinate <=> 3-Dehydroshikimate + H2O (R03084, EC 4.2.1.10). Catalysed by 3-dehydroquinate dehydratase II: aroQ (ACSC9U_21980).
* Acetyl phosphate <=> Acetyl-CoA. Acetyl-CoA + Orthophosphate <=> CoA + Acetyl phosphate (R00230, EC 2.3.1.8). Catalysed by phosphate acetyltransferase: pta (ACSC9U_00590).
* 10-Formyltetrahydrofolate <=> 5,10-Methenyltetrahydrofolate. 5,10-Methenyltetrahydrofolate + H2O <=> 10-Formyltetrahydrofolate + H+ (R01655, EC 3.5.4.9). Catalysed by methylenetetrahydrofolate dehydrogenase (NADP+) / methenyltetrahydrofolate cyclohydrolase: folD (ACSC9U_04940).
* 5,10-Methenyltetrahydrofolate <=> 5,10-Methylenetetrahydrofolate. 5,10-Methylenetetrahydrofolate + NADP+ <=> 5,10-Methenyltetrahydrofolate + NADPH (R01220, EC 1.5.1.5). Catalysed by methylenetetrahydrofolate dehydrogenase (NADP+) / methenyltetrahydrofolate cyclohydrolase: folD.
* IMP <=> Inosine. IMP + H2O <=> Inosine + Orthophosphate (R01126, EC 3.1.3.5, 3.1.3.-). Catalysed by 5'/3'-nucleotidase: surE (ACSC9U_02355); GMP/IMP 5'-nucleotidase: yrfG (ACSC9U_23740).
* AMP <=> Adenosine. AMP + H2O <=> Adenosine + Orthophosphate (R00183, EC 3.1.3.5). Catalysed by 5'/3'-nucleotidase: surE.
* L-Glutamine <=> Carbamoyl phosphate. 2 ATP + L-Glutamine + HCO3- + H2O <=> 2 ADP + Orthophosphate + L-Glutamate + Carbamoyl phosphate (R00575, EC 6.3.5.5). Catalysed by carbamoyl-phosphate synthase large subunit: carB (ACSC9U_29840); carbamoyl-phosphate synthase small subunit: carA (ACSC9U_29835).
* N-Carbamoyl-L-aspartate <=> (S)-Dihydroorotate. (S)-Dihydroorotate + H2O <=> N-Carbamoyl-L-aspartate (R01993, EC 3.5.2.3). Catalysed by dihydroorotase: ACSC9U_27690.
* Orotate + 5-Phospho-alpha-D-ribose 1-diphosphate <=> Orotidine 5'-phosphate. Orotidine 5'-phosphate + Diphosphate <=> Orotate + 5-Phospho-alpha-D-ribose 1-diphosphate (R01870, EC 2.4.2.10). Catalysed by orotate phosphoribosyltransferase: pyrE (ACSC9U_26335).
* Orotidine 5'-phosphate <=> UMP. Orotidine 5'-phosphate <=> UMP + CO2 (R00965, EC 4.1.1.23). Catalysed by orotidine-5'-phosphate decarboxylase: pyrF (ACSC9U_06395).
* Urocanate <=> 4-Imidazolone-5-propanoate. 4-Imidazolone-5-propanoate <=> Urocanate + H2O (R02914, EC 4.2.1.49). Catalysed by urocanate hydratase: hutU (ACSC9U_23300).
* 4-Imidazolone-5-propanoate <=> N-Formimino-L-glutamate. 4-Imidazolone-5-propanoate + H2O <=> N-Formimino-L-glutamate (R02288, EC 3.5.2.7). Catalysed by imidazolonepropionase: hutI (ACSC9U_23265).
* Dethiobiotin <=> Biotin. Dethiobiotin + Sulfur donor + 2 S-Adenosyl-L-methionine + 2 e- + 2 H+ <=> Biotin + 2 L-Methionine + 2 5'-Deoxyadenosine (R01078, EC 2.8.1.6). Catalysed by biotin synthase: bioB (ACSC9U_28365).
* 5-Hydroxy-2-oxo-4-ureido-2,5-dihydro-1H-imidazole-5-carboxylate <=> (S)-Allantoin. 5-Hydroxy-2-oxo-4-ureido-2,5-dihydro-1H-imidazole-5-carboxylate <=> (S)-Allantoin + CO2 (R06604, EC 4.1.1.97). Catalysed by 2-oxo-4-hydroxy-4-carboxy-5-ureidoimidazoline decarboxylase: uraD (ACSC9U_14425).
* (S)-Allantoin <=> Allantoate. (S)-Allantoin + H2O <=> Allantoate (R02425, EC 3.5.2.5). Catalysed by allantoinase: puuE (ACSC9U_14420).
* Allantoate <=> Urea. Allantoate + H2O <=> (S)-Ureidoglycolate + Urea (R02422, EC 3.5.3.4). Catalysed by allantoicase: alc (ACSC9U_14430).
* L-Threonine <=> 2-Oxobutanoate. L-Threonine <=> 2-Oxobutanoate + Ammonia (R00996, EC 4.3.1.19). Catalysed by threonine dehydratase: ilvA (ACSC9U_23920), ilvA (ACSC9U_27360).
* 7,8-Dihydroneopterin 3'-triphosphate <=> 6-Pyruvoyltetrahydropterin. 7,8-Dihydroneopterin 3'-triphosphate <=> 6-Pyruvoyltetrahydropterin + Triphosphate (R04286, EC 4.2.3.12). Catalysed by 6-pyruvoyltetrahydropterin/6-carboxytetrahydropterin synthase: queD.
* L-Serine <=> O-Acetyl-L-serine. L-Serine + Acetyl-CoA <=> O-Acetyl-L-serine + CoA (R00586, EC 2.3.1.30). Catalysed by serine O-acetyltransferase: cysE (ACSC9U_01310).
* Chorismate <=> Anthranilate. Chorismate + Ammonia <=> Anthranilate + Pyruvate + H2O (R00985, EC 4.1.3.27). Catalysed by anthranilate synthase component I: trpE (ACSC9U_28830).
* Chorismate <=> Anthranilate. Chorismate + L-Glutamine <=> Anthranilate + Pyruvate + L-Glutamate (R00986, EC 4.1.3.27). Catalysed by anthranilate synthase component I: trpE.
* L-Tyrosine <=> 3-(4-Hydroxyphenyl)pyruvate. L-Tyrosine + 2-Oxoglutarate <=> 3-(4-Hydroxyphenyl)pyruvate + L-Glutamate (R00734, EC 2.6.1.9). Catalysed by histidinol-phosphate aminotransferase: hisC.
* 4-Maleylacetoacetate <=> 4-Fumarylacetoacetate (R03181, EC 5.2.1.2). Catalysed by maleylacetoacetate isomerase: maiA (ACSC9U_07220).
* Iminoaspartate <=> Quinolinate. Quinolinate + 2 H2O + Orthophosphate <=> Iminoaspartate + Glycerone phosphate (R04292, EC 2.5.1.72). Catalysed by quinolinate synthase: nadA (ACSC9U_02850).
* L-Aspartate <=> beta-Alanine. L-Aspartate <=> beta-Alanine + CO2 (R00489, EC 4.1.1.11). Catalysed by aspartate 1-decarboxylase: panD (ACSC9U_30000).
* (8S)-3',8-Cyclo-7,8-dihydroguanosine 5'-triphosphate <=> Precursor Z. (8S)-3',8-Cyclo-7,8-dihydroguanosine 5'-triphosphate + H2O <=> Precursor Z + Diphosphate (R11372, EC 4.6.1.17). Catalysed by cyclic pyranopterin monophosphate synthase: moaC (ACSC9U_01050).
* Precursor Z <=> Molybdopterin. Precursor Z + 2 Thiocarboxy-[sulfur-carrier protein] <=> Molybdopterin + 2 Sulfur-carrier protein (R09395, EC 2.8.1.12). Catalysed by molybdopterin synthase catalytic subunit: moaE (ACSC9U_01060).
* Molybdopterin <=> Adenylated molybdopterin. ATP + Molybdopterin <=> Diphosphate + Adenylated molybdopterin (R09726, EC 2.7.7.75). Catalysed by molybdopterin adenylyltransferase: moaB (ACSC9U_16460).
* Betaine <=> N,N-Dimethylglycine. Betaine + NADH + H+ + Oxygen <=> N,N-Dimethylglycine + NAD+ + Formaldehyde + H2O (R13016, EC 1.14.13.251). Catalysed by glycine betaine monooxygenase B: gbcB (ACSC9U_28150).
* N,N-Dimethylglycine <=> Sarcosine. N,N-Dimethylglycine + 2 Oxidized ferredoxin + H2O <=> Sarcosine + Formaldehyde + 2 Reduced ferredoxin + 2 H+ (R13028, EC 1.5.7.3). Catalysed by N,N-dimethylglycine/sarcosine dehydrogenase: dgcA (ACSC9U_28065).
* Sarcosine <=> Glycine. Sarcosine + 2 Oxidized ferredoxin + H2O <=> Glycine + Formaldehyde + 2 Reduced ferredoxin + 2 H+ (R13029, EC 1.5.7.3). Catalysed by N,N-dimethylglycine/sarcosine dehydrogenase: dgcA.
* L-Serine <=> Pyruvate. L-Serine <=> Pyruvate + Ammonia (R00220, EC 4.3.1.19). Catalysed by threonine dehydratase: ilvA.
* dTDP-glucose <=> dTDP-4-oxo-6-deoxy-D-glucose. dTDP-glucose <=> dTDP-4-oxo-6-deoxy-D-glucose + H2O (R06513, EC 4.2.1.46). Catalysed by dTDP-glucose 4,6-dehydratase: rfbB (ACSC9U_23670).
* 1D-myo-Inositol 3-phosphate <=> myo-Inositol. 1D-myo-Inositol 3-phosphate + H2O <=> myo-Inositol + Orthophosphate (R01187, EC 3.1.3.25). Catalysed by myo-inositol-1(or 4)-monophosphatase: suhB (ACSC9U_01300).
* 3-Deoxy-D-manno-octulosonate <=> CMP-3-deoxy-D-manno-octulosonate. CTP + 3-Deoxy-D-manno-octulosonate <=> Diphosphate + CMP-3-deoxy-D-manno-octulosonate (R03351, EC 2.7.7.38). Catalysed by 3-deoxy-manno-octulosonate cytidylyltransferase (CMP-KDO synthetase): kdsB (ACSC9U_16190).
* L-Glutamate <=> L-Glutamyl 5-phosphate. ATP + L-Glutamate <=> ADP + L-Glutamyl 5-phosphate (R00239, EC 2.7.2.11). Catalysed by glutamate 5-kinase: proB (ACSC9U_20495).
* Sulfate <=> Adenylyl sulfate. ATP + Sulfate <=> Diphosphate + Adenylyl sulfate (R00529, EC 2.7.7.4). Catalysed by sulfate adenylyltransferase subunit 2: cysD (ACSC9U_19780).
* (R)-2-Methylmalate <=> 2-Methylmaleate. (R)-2-Methylmalate <=> 2-Methylmaleate + H2O (R03896, EC 4.2.1.35). Catalysed by 3-isopropylmalate/(R)-2-methylmalate dehydratase small subunit: leuD (ACSC9U_16900).
* 2-Methylmaleate <=> D-erythro-3-Methylmalate. 2-Methylmaleate + H2O <=> D-erythro-3-Methylmalate (R03898, EC 4.2.1.35). Catalysed by 3-isopropylmalate/(R)-2-methylmalate dehydratase small subunit: leuD.
* D-erythro-3-Methylmalate <=> 2-Oxobutanoate. 2-Oxobutanoate + CO2 + NADH + H+ <=> D-erythro-3-Methylmalate + NAD+ (R00994, EC 1.1.1.85). Catalysed by 3-isopropylmalate dehydrogenase: leuB (ACSC9U_16890).
* sn-Glycerol 3-phosphate <=> 1-Acyl-sn-glycerol 3-phosphate. sn-Glycerol 3-phosphate + Acyl-CoA <=> 1-Acyl-sn-glycerol 3-phosphate + CoA (R00851, EC 2.3.1.15). Catalysed by glycerol-3-phosphate O-acyltransferase: plsB (ACSC9U_02110).
* GMP <=> Guanosine. GMP + H2O <=> Guanosine + Orthophosphate (R01227, EC 3.1.3.5, 3.1.3.-). Catalysed by 5'/3'-nucleotidase: surE; GMP/IMP 5'-nucleotidase: yrfG.

This pathway is Metabolic pathways - Pseudomonas solani PSBB082.
KEGG pathway psob01100
